One subsystem of bin_067 (David-Lee86/min-com-choc), a genome-scale metabolic model of an organism or community that the file does not name: 7 reactions and 9 genes.

1. myo-Inositol:NAD+ 2-oxidoreductase
   myo-inositol + NAD+ -> scyllo-inosose + NADH + H+  (cytosol)
   Genes: bin_067_contig8_191835_192725_-

2. 2,4,6/3,5-Pentahydroxycyclohexanone hydro-lyase
   scyllo-inosose -> H2O + 3D-(3,5/4)-trihydroxycyclohexane-1,2-dione  (cytosol)
   Genes: bin_067_contig8_190902_191519_-

3. rxn12147
   3D-(3,5/4)-trihydroxycyclohexane-1,2-dione + H2O -> 5-deoxy-D-glucuronate + H+  (cytosol)
   Genes: (bin_067_contig8_188296_188928_-) or (bin_067_contig8_187691_188299_-) or (bin_067_contig8_187014_187715_-)

4. 5-deoxy-D-glucuronate aldose-ketose-isomerase
   5-deoxy-D-glucuronate <-> 5-dehydro-2-deoxy-D-gluconate  (cytosol)
   Genes: bin_067_contig8_189934_190752_-

5. ATP:5-dehydro-2-deoxy-D-gluconate 6-phosphotransferase
   5-dehydro-2-deoxy-D-gluconate + ATP -> H+ + 5-dehydro-2-deoxy-D-gluconate 6-phosphate + ADP  (cytosol)
   Genes: bin_067_contig8_188932_189909_-

6. 5-Dehydro-2-deoxy-D-glyconate-6-phosphate
   5-dehydro-2-deoxy-D-gluconate 6-phosphate -> 3-oxopropanoate + glycerone phosphate  (cytosol)
   Genes: (bin_067_contig8_186184_186990_-) or (bin_067_contig49_73022_73882_-)

7. 3-Oxopropanoate:NAD+ oxidoreductase (decarboxylating,
   3-oxopropanoate + CoA + NAD+ -> acetyl-CoA + CO2 + NADH  (cytosol)

Subsystem: myo-inositol degradation I